AGORA2 Streptococcus gallolyticus UCN34: Bile acid metabolism
Organism: Streptococcus gallolyticus UCN34
7 reactions and 6 genes.

- 7alpha,12alpha-Dihydroxy-3-oxochol-4-enoate ⇌ H2O + 12alpha-Hydroxy-3-oxochola-4,6-dienoate in the cytosol. 7alpha,12alpha-dihydroxy-3-oxochol-4-enoate hydro-lyase, encoded by eno.
- glycochenodeoxycholate + H2O → chenodeoxycholate + Glycine + H+ in the extracellular space. Glycochenodeoxycholate hydrolysis by bile salt hydrolase (EC 3.5.1.24), encoded by 637909.5.809.peg.
- glycocholate + H2O → Cholate + Glycine + H+ in the extracellular space. Glycocholate hydrolysis by bile salt hydrolase (EC 3.5.1.24), encoded by 637909.5.809.peg.
- Glycodeoxycholic Acid + H2O → deoxycholic acid + Glycine + H+ in the extracellular space. Glycodeoxycholate hydrolysis by bile salt hydrolase (EC 3.5.1.24), encoded by GALLO_RS06280 or WP_012962223.1 or GALLO_RS07140 or FOC63_RS00600.
- H2O + taurochenodeoxycholate → chenodeoxycholate + H+ + Taurine in the extracellular space. Taurochenodeoxycholate hydrolysis by bile salt hydrolase (EC 3.5.1.24, EC 3.5.1.74), encoded by 637909.5.809.peg.
- H2O + taurocholate → Cholate + H+ + Taurine in the extracellular space. Taurocholate hydrolysis by bile salt hydrolase (EC 3.5.1.24), encoded by 637909.5.809.peg.
- H2O + Taurodeoxycholic acid → deoxycholic acid + Taurine in the extracellular space. Taurodeoxycholate hydrolysis by bile salt hydrolase (EC 3.5.1.24), encoded by FOC63_RS00600 or WP_012962223.1 or GALLO_RS07140 or GALLO_RS06280.

Genes: eno, 637909.5.809.peg, GALLO_RS06280, WP_012962223.1, GALLO_RS07140, FOC63_RS00600